De Novo Triacylglycerol Biosynthesis TG(14:1(9Z)/20:3(8Z,11Z,14Z)/20:4(5Z,8Z,11Z,14Z)) (SMP0073403, PW074419)

Organism: Bos taurus
Category: Metabolic

Summary:
A triglyceride (TG, triacylglycerol, TAG, or triacylglyceride) is an ester derived from glycerol and three fatty acids. Triglycerides are the main constituents of body fat in humans and other animals, as well as vegetable fat. They are also present in the blood to enable the bidirectional transference of adipose fat and blood glucose from the liver, and are a major component of human skin oils (Wikipedia). De novo biosynthesis of triglycerides is also known as the phosphatidic acid pathway, and it is mainly associated with the liver and adipose tissue. All membrane-localized enzymes are coloured dark green in the image. First, dihydroxyacetone phosphate (or glycerone phosphate) from glycolysis is used by the cytosolic enzyme glycerol-3-phosphate dehydrogenase [NAD(+)] to synthesize sn-glycerol 3-phosphate. Second, the mitochondrial outer membrane enzyme glycerol-3-phosphate acyltransferase esterifies an acyl-group to the sn-1 position of sn-glycerol 3-phosphate to form 1-acyl-sn-glycerol 3-phosphate (lysophosphatidic acid or LPA). The next three steps are localized to the endoplasmic reticulum membrane. The enzyme 1-acyl-sn-glycerol-3-phosphate acyltransferase converts LPA into phosphatidic acid (1,2-diacyl-sn-glycerol 3-phosphate) by esterifying an acyl-group to the sn-2 position of the glycerol backbone. Next, magnesium-dependent phosphatidate phosphatase catalyzes the conversion of phosphatidic acid into diacylglycerol. Last, the enzyme diacylglycerol O-acyltransferase synthesizes triacylglycerol from diacylglycerol and a fatty acyl-CoA.

Proteins:
Glycerol-3-phosphate dehydrogenase [NAD(+)], cytoplasmic (GPD1, Q5EA88); Dihydroxyacetone phosphate acyltransferase (GNPAT, A4IF87); Lipin 1 (LPIN1, E1BPE8); Diacylglycerol O-acyltransferase 1 (DGAT1, Q8MK44); 1-acyl-sn-glycerol-3-phosphate acyltransferase alpha (AGPAT1, Q95JH2)

Metabolites:
Arachidonyl-CoA; Coenzyme A; DG(14:1(9Z)/20:3(8Z,11Z,14Z)/0:0); Dihomo-gamma-Linolenoyl-CoA; Dihydroxyacetone phosphate; Glycerol 3-phosphate; Hydrogen Ion; LPA(14:1(9Z)/0:0); Myristoleoyl-CoA; NAD; NADH; PA(14:1(9Z)/20:3(8Z,11Z,14Z)); Phosphate; TG(14:1(9Z)/20:3(8Z,11Z,14Z)/20:4(5Z,8Z,11Z,14Z)); Water

Reactions:
1. NADH + Dihydroxyacetone phosphate + Hydrogen Ion => NAD + Glycerol 3-phosphate; catalysed by Glycerol-3-phosphate dehydrogenase [NAD(+)], cytoplasmic (GPD1)
2. Myristoleoyl-CoA + Glycerol 3-phosphate => Coenzyme A + LPA(14:1(9Z)/0:0); catalysed by Dihydroxyacetone phosphate acyltransferase (GNPAT)
3. Transport: LPA(14:1(9Z)/0:0) [Mitochondrial Outer Membrane] => LPA(14:1(9Z)/0:0) [Endoplasmic Reticulum Membrane]
4. Dihomo-gamma-Linolenoyl-CoA + LPA(14:1(9Z)/0:0) => Coenzyme A + PA(14:1(9Z)/20:3(8Z,11Z,14Z)); catalysed by 1-acyl-sn-glycerol-3-phosphate acyltransferase alpha (AGPAT1)
5. PA(14:1(9Z)/20:3(8Z,11Z,14Z)) + Water => DG(14:1(9Z)/20:3(8Z,11Z,14Z)/0:0) + Phosphate; catalysed by Lipin 1 (LPIN1)
6. DG(14:1(9Z)/20:3(8Z,11Z,14Z)/0:0) + Arachidonyl-CoA => Coenzyme A + TG(14:1(9Z)/20:3(8Z,11Z,14Z)/20:4(5Z,8Z,11Z,14Z)); catalysed by Diacylglycerol O-acyltransferase 1 (DGAT1)

Linked pathways:
Glycolysis via Dihydroxyacetone phosphate